Biotin metabolism - Helicobacter pylori HPAG1
KEGG pathway hpa00780
Organism: Helicobacter pylori HPAG1 (Prokaryotes > Bacteria > Campylobacterota > Helicobacter)
Genes are placed on KEGG's reference pathway by orthology. The organism may not use every step.
Class: Metabolism > Metabolism of cofactors and vitamins

Biotin biosynthesis, pimeloyl-ACP/CoA => biotin (module M00123, complete in this genome)
Step 1: Pimeloyl-[acyl-carrier protein] => 8-Amino-7-oxononanoate. Pimeloyl-[acyl-carrier protein] + L-Alanine <=> 8-Amino-7-oxononanoate + Acyl-carrier protein + CO2 (R10124, EC 2.3.1.47). Catalysed by 8-amino-7-oxononanoate synthase: HPAG1_0578.
Step 2: New starting compound: Pimeloyl-CoA => 8-Amino-7-oxononanoate. Pimeloyl-CoA + L-Alanine <=> 8-Amino-7-oxononanoate + CoA + CO2 (R03210, EC 2.3.1.47). Catalysed by 8-amino-7-oxononanoate synthase: HPAG1_0578.
Step 3: 8-Amino-7-oxononanoate => 7,8-Diaminononanoate. S-Adenosyl-L-methionine + 8-Amino-7-oxononanoate <=> S-Adenosyl-4-methylthio-2-oxobutanoate + 7,8-Diaminononanoate (R03231, EC 2.6.1.62). Catalysed by adenosylmethionine---8-amino-7-oxononanoate aminotransferase: HPAG1_0957.
Step 4: 7,8-Diaminononanoate => Dethiobiotin. ATP + 7,8-Diaminononanoate + CO2 <=> ADP + Orthophosphate + Dethiobiotin (R03182, EC 6.3.3.3). Catalysed by dethiobiotin synthetase: HPAG1_0027.
Step 5: Dethiobiotin => Biotin. Dethiobiotin + Sulfur donor + 2 S-Adenosyl-L-methionine + 2 e- + 2 H+ <=> Biotin + 2 L-Methionine + 2 5'-Deoxyadenosine (R01078, EC 2.8.1.6). Catalysed by biotin synthase: HPAG1_1330.

Pimeloyl-ACP biosynthesis, BioC-BioH pathway, malonyl-ACP => pimeloyl-ACP (module M00572, partly present)
Step 1: Malonyl-[acyl-carrier protein] => Malonyl-[acp] methyl ester. S-Adenosyl-L-methionine + Malonyl-[acyl-carrier protein] <=> S-Adenosyl-L-homocysteine + Malonyl-[acp] methyl ester (R09543, EC 2.1.1.197). Catalysed by malonyl-CoA O-methyltransferase: HPAG1_1198.
Step 2: Malonyl-[acp] methyl ester => 3-Ketoglutaryl-[acp] methyl ester. Malonyl-[acp] methyl ester + Malonyl-[acyl-carrier protein] <=> 3-Ketoglutaryl-[acp] methyl ester + CO2 + Acyl-carrier protein (R10115, EC 2.3.1.179). Catalysed by 3-oxoacyl-[acyl-carrier-protein] synthase II: HPAG1_0536.
Step 3: 3-Ketoglutaryl-[acp] methyl ester => 3-Hydroxyglutaryl-[acp] methyl ester. 3-Ketoglutaryl-[acp] methyl ester + NADPH + H+ <=> 3-Hydroxyglutaryl-[acp] methyl ester + NADP+ (R10116, EC 1.1.1.100). Catalysed by 3-oxoacyl-[acyl-carrier protein] reductase: HPAG1_0540.
Step 4: 3-Hydroxyglutaryl-[acp] methyl ester => Enoylglutaryl-[acp] methyl ester. 3-Hydroxyglutaryl-[acp] methyl ester <=> Enoylglutaryl-[acp] methyl ester + H2O (R10117, EC 4.2.1.59). Catalysed by 3-hydroxyacyl-[acyl-carrier-protein] dehydratase: HPAG1_1322.
Step 5: Enoylglutaryl-[acp] methyl ester => Glutaryl-[acp] methyl ester. Enoylglutaryl-[acp] methyl ester + NADPH + H+ <=> Glutaryl-[acp] methyl ester + NADP+ (R10118, EC 1.3.1.10). Catalysed by enoyl-[acyl-carrier protein] reductase I: HPAG1_0189.
Step 6: Glutaryl-[acp] methyl ester => 3-Ketopimeloyl-[acp] methyl ester. Glutaryl-[acp] methyl ester + Malonyl-[acyl-carrier protein] <=> 3-Ketopimeloyl-[acp] methyl ester + CO2 + Acyl-carrier protein (R10119, EC 2.3.1.179). Catalysed by 3-oxoacyl-[acyl-carrier-protein] synthase II: HPAG1_0536.
Step 7: 3-Ketopimeloyl-[acp] methyl ester => 3-Hydroxypimeloyl-[acp] methyl ester. 3-Ketopimeloyl-[acp] methyl ester + NADPH + H+ <=> 3-Hydroxypimeloyl-[acp] methyl ester + NADP+ (R10120, EC 1.1.1.100). Catalysed by 3-oxoacyl-[acyl-carrier protein] reductase: HPAG1_0540.
Step 8: 3-Hydroxypimeloyl-[acp] methyl ester => Enoylpimeloyl-[acp] methyl ester. 3-Hydroxypimeloyl-[acp] methyl ester <=> Enoylpimeloyl-[acp] methyl ester + H2O (R10121, EC 4.2.1.59). Catalysed by 3-hydroxyacyl-[acyl-carrier-protein] dehydratase: HPAG1_1322.
Step 9: Enoylpimeloyl-[acp] methyl ester => Pimeloyl-[acyl-carrier protein] methyl ester. Enoylpimeloyl-[acp] methyl ester + NADPH + H+ <=> Pimeloyl-[acyl-carrier protein] methyl ester + NADP+ (R10122, EC 1.3.1.10). Catalysed by enoyl-[acyl-carrier protein] reductase I: HPAG1_0189.
Step 10: Pimeloyl-[acyl-carrier protein] methyl ester => Pimeloyl-[acyl-carrier protein]. Reaction R09725. No gene is listed for this step.

Further reactions
- 8-Amino-7-(carboxyamino)nonanoate => Dethiobiotin. 8-Amino-7-(carboxyamino)nonanoate + ATP <=> Dethiobiotin + ADP + Orthophosphate (R12934, EC 6.3.3.3). Catalysed by dethiobiotin synthetase: HPAG1_0027.
- Biotin => Biotinyl-5'-AMP. ATP + Biotin <=> Diphosphate + Biotinyl-5'-AMP (R01074, EC 6.3.4.15). Catalysed by BirA family transcriptional regulator, biotin operon repressor / biotin---[acetyl-CoA-carboxylase] ligase: HPAG1_1078.
- Biotinyl-5'-AMP => Holo-[carboxylase]. Biotinyl-5'-AMP + Apo-[carboxylase] <=> AMP + Holo-[carboxylase] (R05145, EC 6.3.4.15). Catalysed by BirA family transcriptional regulator, biotin operon repressor / biotin---[acetyl-CoA-carboxylase] ligase: HPAG1_1078.

Modules complete in this genome
- Biotin biosynthesis, pimeloyl-ACP/CoA => biotin (M00123)
